Cardiolipin Biosynthesis CL(18:2(9Z,12Z)/18:2(9Z,12Z)/18:4(6Z,9Z,12Z,15Z)/22:6(4Z,7Z,10Z,13Z,16Z,19Z)) (SMP0657605)

Organism: Rattus norvegicus
Category: Metabolite Pathway / Metabolic

Description:
Cardiolipin (CL) is an important component of the inner mitochondrial membrane where it constitutes about 20% of the total lipid composition. It is essential for the optimal function of numerous enzymes that are involved in mitochondrial energy metabolism (Wikipedia). Cardiolipin biosynthesis occurs mainly in the mitochondria, but there also exists an alternative synthesis route for CDP-diacylglycerol that takes place in the endoplasmic reticulum. This second route may supplement this pathway. All membrane-localized enzymes are coloured dark green in the image. First, dihydroxyacetone phosphate (or glycerone phosphate) from glycolysis is used by the cytosolic enzyme glycerol-3-phosphate dehydrogenase [NAD(+)] to synthesize sn-glycerol 3-phosphate. Second, the mitochondrial outer membrane enzyme glycerol-3-phosphate acyltransferase esterifies an acyl-group to the sn-1 position of sn-glycerol 3-phosphate to form 1-acyl-sn-glycerol 3-phosphate (lysophosphatidic acid or LPA). Third, the enzyme 1-acyl-sn-glycerol-3-phosphate acyltransferase converts LPA into phosphatidic acid (PA or 1,2-diacyl-sn-glycerol 3-phosphate) by esterifying an acyl-group to the sn-2 position of the glycerol backbone. PA is then transferred to the inner mitochondrial membrane to continue cardiolipin synthesis. Fourth, magnesium-dependent phosphatidate cytidylyltransferase catalyzes the conversion of PA into CDP-diacylglycerol. Fifth, CDP-diacylglycerol--glycerol-3-phosphate 3-phosphatidyltransferase synthesizes phosphatidylglycerophosphate (PGP). Sixth, phosphatidylglycerophosphatase and protein-tyrosine phosphatase dephosphorylates PGP to form phosphatidylglycerol (PG). Last, cardiolipin synthase catalyzes the synthesis of cardiolipin by transferring a phosphatidyl group from a second CDP-diacylglycerol to PG. It requires a divalent metal cation cofactor.

References:
PMID 15057822, PMID 22673903, PMID 15489334, PMID 15632090